Pathway: Biosynthesis of cofactors - Chryseobacterium piperi
KEGG pathway cpip01240
Organism: Chryseobacterium piperi (Prokaryotes > Bacteria > Bacteroidota > Chryseobacterium)
The steps and any description are KEGG's general ones. This genome's genes are matched to them by orthology.
Class: Pathway map

## Siroheme biosynthesis, glutamyl-tRNA => siroheme (module M00846, complete in this genome)
1. L-Glutamyl-tRNA(Glu) => (S)-4-Amino-5-oxopentanoate. L-Glutamyl-tRNA(Glu) + NADPH + H+ <=> (S)-4-Amino-5-oxopentanoate + tRNA(Glu) + NADP+ (R04109, EC 1.2.1.70). Catalysed by glutamyl-tRNA reductase: hemA (CJF12_13495).
2. (S)-4-Amino-5-oxopentanoate => 5-Aminolevulinate. 5-Aminolevulinate <=> (S)-4-Amino-5-oxopentanoate (R02272, EC 5.4.3.8). Catalysed by glutamate-1-semialdehyde 2,1-aminomutase: hemL (CJF12_19700).
3. 5-Aminolevulinate => Porphobilinogen. 2 5-Aminolevulinate <=> Porphobilinogen + 2 H2O (R00036, EC 4.2.1.24). Catalysed by porphobilinogen synthase: CJF12_19215.
4. Porphobilinogen => Hydroxymethylbilane. 4 Porphobilinogen + H2O <=> Hydroxymethylbilane + 4 Ammonia (R00084, EC 2.5.1.61). Catalysed by hydroxymethylbilane synthase: CJF12_13500.
5. Hydroxymethylbilane => Uroporphyrinogen III. Hydroxymethylbilane <=> Uroporphyrinogen III + H2O (R03165, EC 4.2.1.75). Catalysed by uroporphyrinogen-III synthase: CJF12_13125, CJF12_13505.
6. Uroporphyrinogen III => Precorrin 2. 2 S-Adenosyl-L-methionine + Uroporphyrinogen III <=> 2 S-Adenosyl-L-homocysteine + Precorrin 2 (R03194, EC 2.1.1.107). Catalysed by uroporphyrin-III C-methyltransferase / precorrin-2 dehydrogenase / sirohydrochlorin ferrochelatase: cobA (CJF12_03760).
7. Precorrin 2 => Sirohydrochlorin. Precorrin 2 + NAD+ <=> Sirohydrochlorin + NADH + H+ (R03947, EC 1.3.1.76). Catalysed by uroporphyrin-III C-methyltransferase / precorrin-2 dehydrogenase / sirohydrochlorin ferrochelatase: cobA.
8. Sirohydrochlorin => Siroheme. Siroheme + 2 H+ <=> Fe2+ + Sirohydrochlorin (R02864, EC 4.99.1.4). Catalysed by uroporphyrin-III C-methyltransferase / precorrin-2 dehydrogenase / sirohydrochlorin ferrochelatase: cobA.

## Tetrahydrofolate biosynthesis, GTP => THF (module M00126, complete in this genome)
1. GTP => Formamidopyrimidine nucleoside triphosphate. GTP + H2O <=> Formamidopyrimidine nucleoside triphosphate (R00428, EC 3.5.4.16). Catalysed by GTP cyclohydrolase IA: CJF12_11770.
2. Formamidopyrimidine nucleoside triphosphate => 2,5-Diaminopyrimidine nucleoside triphosphate. Formamidopyrimidine nucleoside triphosphate + H2O <=> 2,5-Diaminopyrimidine nucleoside triphosphate + Formate (R05046, EC 3.5.4.16). Catalysed by GTP cyclohydrolase IA: CJF12_11770.
3. 2,5-Diaminopyrimidine nucleoside triphosphate <=> 2,5-Diamino-6-(5'-triphosphoryl-3',4'-trihydroxy-2'-oxopentyl)-amino-4-oxopyrimidine (R05048, EC 3.5.4.16). Catalysed by GTP cyclohydrolase IA: CJF12_11770.
4. 2,5-Diamino-6-(5'-triphosphoryl-3',4'-trihydroxy-2'-oxopentyl)-amino-4-oxopyrimidine => 7,8-Dihydroneopterin 3'-triphosphate. 7,8-Dihydroneopterin 3'-triphosphate + H2O <=> 2,5-Diamino-6-(5'-triphosphoryl-3',4'-trihydroxy-2'-oxopentyl)-amino-4-oxopyrimidine (R04639, EC 3.5.4.16). Catalysed by GTP cyclohydrolase IA: CJF12_11770.
5. 7,8-Dihydroneopterin 3'-triphosphate => Dihydroneopterin phosphate. Reaction R04638. No gene is listed for this step.
6. Dihydroneopterin phosphate => 7,8-Dihydroneopterin. Reaction R04621. No gene is listed for this step.
* Alternative to steps 5-6: 7,8-Dihydroneopterin 3'-triphosphate => 7,8-Dihydroneopterin. 7,8-Dihydroneopterin 3'-triphosphate + 3 H2O <=> 7,8-Dihydroneopterin + 3 Orthophosphate (R04620, EC 3.1.3.1). Catalysed by alkaline phosphatase: CJF12_06020, CJF12_16245.
7. 7,8-Dihydroneopterin => 6-(Hydroxymethyl)-7,8-dihydropterin. 7,8-Dihydroneopterin <=> Glycolaldehyde + 6-(Hydroxymethyl)-7,8-dihydropterin (R03504, EC 4.1.2.25). Catalysed by 7,8-dihydroneopterin aldolase/epimerase/oxygenase: folB (CJF12_18065).
8. 6-(Hydroxymethyl)-7,8-dihydropterin => 6-Hydroxymethyl-7,8-dihydropterin diphosphate. ATP + 6-(Hydroxymethyl)-7,8-dihydropterin <=> AMP + 6-Hydroxymethyl-7,8-dihydropterin diphosphate (R03503, EC 2.7.6.3). Catalysed by 2-amino-4-hydroxy-6-hydroxymethyldihydropteridine diphosphokinase: folK (CJF12_18240).
9. From the product of step 7: 6-(Hydroxymethyl)-7,8-dihydropterin => Dihydropteroate. 6-(Hydroxymethyl)-7,8-dihydropterin + 4-Aminobenzoate <=> Dihydropteroate + H2O (R03066, EC 2.5.1.15). Catalysed by dihydropteroate synthase: folP (CJF12_08205).
10. From the product of step 8: 6-Hydroxymethyl-7,8-dihydropterin diphosphate => Dihydropteroate. 6-Hydroxymethyl-7,8-dihydropterin diphosphate + 4-Aminobenzoate <=> Diphosphate + Dihydropteroate (R03067, EC 2.5.1.15). Catalysed by dihydropteroate synthase: folP.
11. Dihydropteroate => Dihydrofolate. ATP + Dihydropteroate + L-Glutamate <=> ADP + Orthophosphate + Dihydrofolate (R02237, EC 6.3.2.12, 6.3.2.17). Catalysed by dihydrofolate synthase / folylpolyglutamate synthase: CJF12_14110.
12. Dihydrofolate <=> Tetrahydrofolate. Tetrahydrofolate + NAD+ <=> Dihydrofolate + NADH + H+ (R00936, EC 1.5.1.3). Catalysed by dihydrofolate reductase: CJF12_10940. Alternatively: Tetrahydrofolate + NADP+ <=> Dihydrofolate + NADPH + H+ (R00939, EC 1.5.1.3). Catalysed by dihydrofolate reductase: CJF12_10940.

## Pyrimidine ribonucleotide biosynthesis, UMP => UDP/UTP,CDP/CTP (module M00052, complete in this genome)
1. UMP <=> UDP. ATP + UMP <=> ADP + UDP (R00158, EC 2.7.4.22). Catalysed by uridylate kinase: CJF12_05210.
2. UDP <=> UTP. ATP + UDP <=> ADP + UTP (R00156, EC 2.7.4.6). Catalysed by nucleoside-diphosphate kinase: CJF12_05920.
3. UTP => CTP. ATP + UTP + Ammonia <=> ADP + Orthophosphate + CTP (R00571, EC 6.3.4.2). Catalysed by CTP synthase: CJF12_17575. Alternatively: ATP + UTP + L-Glutamine + H2O <=> ADP + Orthophosphate + CTP + L-Glutamate (R00573, EC 6.3.4.2). Catalysed by CTP synthase: CJF12_17575.
4. CTP <=> CDP. ATP + CDP <=> ADP + CTP (R00570, EC 2.7.4.6). Catalysed by nucleoside-diphosphate kinase: CJF12_05920.

## NAD biosynthesis, aspartate => quinolinate => NAD (module M00115, complete in this genome)
1. L-Aspartate => Iminoaspartate. L-Aspartate + Oxygen <=> Iminoaspartate + Hydrogen peroxide (R00481, EC 1.4.3.16). Catalysed by L-aspartate oxidase: nadB (CJF12_12930).
2. Iminoaspartate => Quinolinate. Quinolinate + 2 H2O + Orthophosphate <=> Iminoaspartate + Glycerone phosphate (R04292, EC 2.5.1.72). Catalysed by quinolinate synthase: CJF12_18090.
3. Quinolinate => Nicotinate D-ribonucleotide. Nicotinate D-ribonucleotide + Diphosphate + CO2 <=> Quinolinate + 5-Phospho-alpha-D-ribose 1-diphosphate (R03348, EC 2.4.2.19). Catalysed by nicotinate-nucleotide pyrophosphorylase (carboxylating): nadC (CJF12_12935).
4. Nicotinate D-ribonucleotide => Deamino-NAD+. ATP + Nicotinate D-ribonucleotide <=> Diphosphate + Deamino-NAD+ (R03005, EC 2.7.7.18). Catalysed by nicotinate-nucleotide adenylyltransferase: CJF12_11980.
5. Deamino-NAD+ => NAD+. ATP + Deamino-NAD+ + Ammonia <=> AMP + Diphosphate + NAD+ (R00189, EC 6.3.1.5). Catalysed by NAD+ synthase: nadE (CJF12_19570).

## Pantothenate biosynthesis, valine/L-aspartate => pantothenate (module M00119, complete in this genome)
1. L-Valine <=> 3-Methyl-2-oxobutanoic acid. L-Valine + 2-Oxoglutarate <=> 3-Methyl-2-oxobutanoic acid + L-Glutamate (R01214, EC 2.6.1.42). Catalysed by branched-chain amino acid aminotransferase: ilvE (CJF12_05425), CJF12_05880.
2. 3-Methyl-2-oxobutanoic acid => 2-Dehydropantoate. 5,10-Methylenetetrahydrofolate + 3-Methyl-2-oxobutanoic acid + H2O <=> Tetrahydrofolate + 2-Dehydropantoate (R01226, EC 2.1.2.11). Catalysed by 3-methyl-2-oxobutanoate hydroxymethyltransferase: panB (CJF12_15550).
3. 2-Dehydropantoate => (R)-Pantoate. (R)-Pantoate + NADP+ <=> 2-Dehydropantoate + NADPH + H+ (R02472, EC 1.1.1.169). Catalysed by 2-dehydropantoate 2-reductase: CJF12_02855.
4. New starting compound: L-Aspartate => beta-Alanine. L-Aspartate <=> beta-Alanine + CO2 (R00489, EC 4.1.1.11). Catalysed by aspartate 1-decarboxylase: CJF12_18665.
5. (R)-Pantoate + beta-Alanine => Pantothenate. ATP + (R)-Pantoate + beta-Alanine <=> AMP + Diphosphate + Pantothenate (R02473, EC 6.3.2.1). Catalysed by pantoate--beta-alanine ligase: CJF12_10090.

## Coenzyme A biosynthesis, pantothenate => CoA (module M00120, complete in this genome)
1. Pantothenate => D-4'-Phosphopantothenate. ATP + Pantothenate <=> ADP + D-4'-Phosphopantothenate (R03018, EC 2.7.1.33). Catalysed by type III pantothenate kinase: CJF12_13440.
2. D-4'-Phosphopantothenate => (R)-4'-Phosphopantothenoyl-L-cysteine. CTP + D-4'-Phosphopantothenate + L-Cysteine <=> CMP + Diphosphate + (R)-4'-Phosphopantothenoyl-L-cysteine (R04231, EC 6.3.2.5). Catalysed by phosphopantothenoylcysteine decarboxylase / phosphopantothenate---cysteine ligase: coaBC (CJF12_15200).
3. (R)-4'-Phosphopantothenoyl-L-cysteine => Pantetheine 4'-phosphate. (R)-4'-Phosphopantothenoyl-L-cysteine <=> Pantetheine 4'-phosphate + CO2 (R03269, EC 4.1.1.36). Catalysed by phosphopantothenoylcysteine decarboxylase / phosphopantothenate---cysteine ligase: coaBC.
4. Pantetheine 4'-phosphate => Dephospho-CoA. ATP + Pantetheine 4'-phosphate <=> Diphosphate + Dephospho-CoA (R03035, EC 2.7.7.3). Catalysed by pantetheine-phosphate adenylyltransferase: CJF12_10920.
5. Dephospho-CoA => CoA. ATP + Dephospho-CoA <=> ADP + CoA (R00130, EC 2.7.1.24). Catalysed by dephospho-CoA kinase: CJF12_16875.

## Biotin biosynthesis, pimeloyl-ACP/CoA => biotin (module M00123, complete in this genome)
1. Pimeloyl-[acyl-carrier protein] => 8-Amino-7-oxononanoate. Pimeloyl-[acyl-carrier protein] + L-Alanine <=> 8-Amino-7-oxononanoate + Acyl-carrier protein + CO2 (R10124, EC 2.3.1.47). Catalysed by 8-amino-7-oxononanoate synthase: CJF12_04210.
2. New starting compound: Pimeloyl-CoA => 8-Amino-7-oxononanoate. Pimeloyl-CoA + L-Alanine <=> 8-Amino-7-oxononanoate + CoA + CO2 (R03210, EC 2.3.1.47). Catalysed by 8-amino-7-oxononanoate synthase: CJF12_04210.
3. 8-Amino-7-oxononanoate => 7,8-Diaminononanoate. S-Adenosyl-L-methionine + 8-Amino-7-oxononanoate <=> S-Adenosyl-4-methylthio-2-oxobutanoate + 7,8-Diaminononanoate (R03231, EC 2.6.1.62). Catalysed by adenosylmethionine---8-amino-7-oxononanoate aminotransferase: bioA (CJF12_04195).
4. 7,8-Diaminononanoate => Dethiobiotin. ATP + 7,8-Diaminononanoate + CO2 <=> ADP + Orthophosphate + Dethiobiotin (R03182, EC 6.3.3.3). Catalysed by dethiobiotin synthetase: bioD (CJF12_04205).
5. Dethiobiotin => Biotin. Dethiobiotin + Sulfur donor + 2 S-Adenosyl-L-methionine + 2 e- + 2 H+ <=> Biotin + 2 L-Methionine + 2 5'-Deoxyadenosine (R01078, EC 2.8.1.6). Catalysed by biotin synthase: bioB (CJF12_04200).

## Adenine ribonucleotide biosynthesis, IMP => ADP,ATP (module M00049, complete in this genome)
1. IMP => N6-(1,2-Dicarboxyethyl)-AMP. GTP + IMP + L-Aspartate <=> GDP + Orthophosphate + N6-(1,2-Dicarboxyethyl)-AMP (R01135, EC 6.3.4.4). Catalysed by adenylosuccinate synthase: CJF12_08985, CJF12_16775.
2. N6-(1,2-Dicarboxyethyl)-AMP => AMP. N6-(1,2-Dicarboxyethyl)-AMP <=> Fumarate + AMP (R01083, EC 4.3.2.2). Catalysed by adenylosuccinate lyase: CJF12_01845.
3. AMP => ADP. ATP + AMP <=> 2 ADP (R00127, EC 2.7.4.3). Catalysed by adenylate kinase: CJF12_09005.
4. ADP => ATP. ATP + NDP <=> ADP + Nucleoside triphosphate (R00331, EC 2.7.4.6). Catalysed by nucleoside-diphosphate kinase: CJF12_05920.

## Lipoic acid biosynthesis, plants and bacteria, octanoyl-ACP => dihydrolipoyl-E2/H (module M00881, complete in this genome)
1. Octanoyl-[acp] => [Lipoyl-carrier protein E2]-N6-octanoyl-L-lysine. Octanoyl-[acp] + Lipoyl-carrier protein E2 <=> [Lipoyl-carrier protein E2]-N6-octanoyl-L-lysine + Acyl-carrier protein (R12427, EC 2.3.1.181). Catalysed by lipoyl(octanoyl) transferase: CJF12_07495.
2. [Lipoyl-carrier protein E2]-N6-octanoyl-L-lysine => Enzyme N6-(dihydrolipoyl)lysine. [Lipoyl-carrier protein E2]-N6-octanoyl-L-lysine + [Fe-S] cluster scaffold protein carrying a [4Fe-4S]2+ cluster + 2 S-Adenosyl-L-methionine + 2 Reduced [2Fe-2S] ferredoxin + 8 H+ <=> Enzyme N6-(dihydrolipoyl)lysine + [Fe-S] cluster scaffold protein + 2 Hydrogen sulfide + 4 Fe2+ + 2 L-Methionine + 2 5'-Deoxyadenosine + 2 Oxidized [2Fe-2S] ferredoxin (R12423, EC 2.8.1.8). Catalysed by lipoyl synthase: lipA (CJF12_08665).
3. From the substrate of step 1: Octanoyl-[acp] => [Glycine cleavage system H]-N6-octanoyl-L-lysine. Octanoyl-[acp] + Glycine cleavage system H <=> [Glycine cleavage system H]-N6-octanoyl-L-lysine + Acyl-carrier protein (R12428, EC 2.3.1.181). Catalysed by lipoyl(octanoyl) transferase: CJF12_07495.
4. [Glycine cleavage system H]-N6-octanoyl-L-lysine => Dihydrolipoylprotein. [Glycine cleavage system H]-N6-octanoyl-L-lysine + [Fe-S] cluster scaffold protein carrying a [4Fe-4S]2+ cluster + 2 S-Adenosyl-L-methionine + 2 Reduced [2Fe-2S] ferredoxin + 8 H+ <=> Dihydrolipoylprotein + [Fe-S] cluster scaffold protein + 2 Hydrogen sulfide + 4 Fe2+ + 2 L-Methionine + 2 5'-Deoxyadenosine + 2 Oxidized [2Fe-2S] ferredoxin (R12424, EC 2.8.1.8). Catalysed by lipoyl synthase: lipA.

## Heme biosynthesis, plants and bacteria, glutamate => heme (module M00121, partly present)
1. L-Glutamate => L-Glutamyl-tRNA(Glu). tRNA(Glu) + L-Glutamate + ATP <=> L-Glutamyl-tRNA(Glu) + Diphosphate + AMP (R05578, EC 6.1.1.24). Catalysed by nondiscriminating glutamyl-tRNA synthetase: CJF12_16470.
2. L-Glutamyl-tRNA(Glu) => (S)-4-Amino-5-oxopentanoate. Reaction R04109 (hemA), as in step 1 of module M00846.
3. (S)-4-Amino-5-oxopentanoate => 5-Aminolevulinate. Reaction R02272 (hemL), as in step 2 of module M00846.
4. 5-Aminolevulinate => Porphobilinogen. Reaction R00036 (CJF12_19215), as in step 3 of module M00846.
5. Porphobilinogen => Hydroxymethylbilane. Reaction R00084 (CJF12_13500), as in step 4 of module M00846.
6. Hydroxymethylbilane => Uroporphyrinogen III. Reaction R03165 (CJF12_13125, CJF12_13505), as in step 5 of module M00846.
7. Uroporphyrinogen III => Coproporphyrinogen III. Uroporphyrinogen III <=> Coproporphyrinogen III + 4 CO2 (R03197, EC 4.1.1.37). Catalysed by uroporphyrinogen decarboxylase: hemE (CJF12_13510).
8. Coproporphyrinogen III => Protoporphyrinogen IX. Coproporphyrinogen III + 2 S-Adenosyl-L-methionine <=> Protoporphyrinogen IX + 2 CO2 + 2 L-Methionine + 2 5'-Deoxyadenosine (R06895, EC 1.3.98.3). Catalysed by oxygen-independent coproporphyrinogen III oxidase: hemN (CJF12_06875).
9. Protoporphyrinogen IX => Protoporphyrin. Protoporphyrinogen IX + 3 Acceptor <=> Protoporphyrin + 3 Reduced acceptor (R12605, EC 1.3.99.-). Catalysed by protoporphyrinogen IX oxidase: CJF12_07650.
10. Protoporphyrin => Heme. Protoporphyrin + Fe2+ <=> Heme + 2 H+ (R00310, EC 4.98.1.1). Catalysed by protoporphyrin/coproporphyrin ferrochelatase: CJF12_18175.

## Riboflavin biosynthesis, plants and bacteria, GTP => riboflavin/FMN/FAD (module M00125, partly present)
1. GTP => 2,5-Diamino-6-(5-phospho-D-ribosylamino)pyrimidin-4(3H)-one. GTP + 4 H2O <=> Formate + 2,5-Diamino-6-(5-phospho-D-ribosylamino)pyrimidin-4(3H)-one + 2 Orthophosphate (R00425, EC 3.5.4.25). Catalysed by GTP cyclohydrolase II: ribA (CJF12_11645); 3,4-dihydroxy 2-butanone 4-phosphate synthase / GTP cyclohydrolase II: ribB (CJF12_18210).
2. 2,5-Diamino-6-(5-phospho-D-ribosylamino)pyrimidin-4(3H)-one => 5-Amino-6-(5'-phosphoribosylamino)uracil. 2,5-Diamino-6-(5-phospho-D-ribosylamino)pyrimidin-4(3H)-one + H2O <=> 5-Amino-6-(5'-phosphoribosylamino)uracil + Ammonia (R03459, EC 3.5.4.26). Catalysed by diaminohydroxyphosphoribosylaminopyrimidine deaminase / 5-amino-6-(5-phosphoribosylamino)uracil reductase: ribD (CJF12_10710).
3. 5-Amino-6-(5'-phosphoribosylamino)uracil => 5-Amino-6-(5'-phospho-D-ribitylamino)uracil. 5-Amino-6-(5'-phospho-D-ribitylamino)uracil + NADP+ <=> 5-Amino-6-(5'-phosphoribosylamino)uracil + NADPH + H+ (R03458, EC 1.1.1.193). Catalysed by diaminohydroxyphosphoribosylaminopyrimidine deaminase / 5-amino-6-(5-phosphoribosylamino)uracil reductase: ribD.
4. 5-Amino-6-(5'-phospho-D-ribitylamino)uracil => 5-Amino-6-(1-D-ribitylamino)uracil. Reaction R07280. No gene is listed for this step.
5. New starting compound: D-Ribulose 5-phosphate => L-3,4-Dihydroxybutan-2-one 4-phosphate. D-Ribulose 5-phosphate <=> L-3,4-Dihydroxybutan-2-one 4-phosphate + Formate (R07281, EC 4.1.99.12). Catalysed by 3,4-dihydroxy 2-butanone 4-phosphate synthase: ribB (CJF12_17385); 3,4-dihydroxy 2-butanone 4-phosphate synthase / GTP cyclohydrolase II: ribB.
6. 5-Amino-6-(1-D-ribitylamino)uracil + L-3,4-Dihydroxybutan-2-one 4-phosphate => 6,7-Dimethyl-8-(D-ribityl)lumazine. 5-Amino-6-(1-D-ribitylamino)uracil + L-3,4-Dihydroxybutan-2-one 4-phosphate <=> 6,7-Dimethyl-8-(D-ribityl)lumazine + 2 H2O + Orthophosphate (R04457, EC 2.5.1.78). Catalysed by 6,7-dimethyl-8-ribityllumazine synthase: CJF12_13630.
7. 6,7-Dimethyl-8-(D-ribityl)lumazine => Riboflavin. 2 6,7-Dimethyl-8-(D-ribityl)lumazine <=> Riboflavin + 5-Amino-6-(1-D-ribitylamino)uracil (R00066, EC 2.5.1.9). Catalysed by riboflavin synthase: CJF12_16555.
8. Riboflavin => FMN. ATP + Riboflavin <=> ADP + FMN (R00549, EC 2.7.1.26). Catalysed by riboflavin kinase / FMN adenylyltransferase: CJF12_03435.
9. FMN => FAD. ATP + FMN <=> Diphosphate + FAD (R00161, EC 2.7.7.2). Catalysed by riboflavin kinase / FMN adenylyltransferase: CJF12_03435.

## Pimeloyl-ACP biosynthesis, BioC-BioH pathway, malonyl-ACP => pimeloyl-ACP (module M00572, partly present)
1. Malonyl-[acyl-carrier protein] => Malonyl-[acp] methyl ester. Reaction R09543. No gene is listed for this step.
2. Malonyl-[acp] methyl ester => 3-Ketoglutaryl-[acp] methyl ester. Malonyl-[acp] methyl ester + Malonyl-[acyl-carrier protein] <=> 3-Ketoglutaryl-[acp] methyl ester + CO2 + Acyl-carrier protein (R10115, EC 2.3.1.179, 2.3.1.41). Catalysed by 3-oxoacyl-[acyl-carrier-protein] synthase I: CJF12_15815; 3-oxoacyl-[acyl-carrier-protein] synthase II: fabF (CJF12_13270), CJF12_15935, fabF (CJF12_16930).
3. 3-Ketoglutaryl-[acp] methyl ester => 3-Hydroxyglutaryl-[acp] methyl ester. 3-Ketoglutaryl-[acp] methyl ester + NADPH + H+ <=> 3-Hydroxyglutaryl-[acp] methyl ester + NADP+ (R10116, EC 1.1.1.100). Catalysed by 3-oxoacyl-[acyl-carrier protein] reductase: CJF12_03990, fabG (CJF12_14245), CJF12_15810.
4. 3-Hydroxyglutaryl-[acp] methyl ester => Enoylglutaryl-[acp] methyl ester. 3-Hydroxyglutaryl-[acp] methyl ester <=> Enoylglutaryl-[acp] methyl ester + H2O (R10117, EC 4.2.1.59). Catalysed by 3-hydroxyacyl-[acyl-carrier-protein] dehydratase: CJF12_15910, CJF12_15980.
5. Enoylglutaryl-[acp] methyl ester => Glutaryl-[acp] methyl ester. Enoylglutaryl-[acp] methyl ester + NADPH + H+ <=> Glutaryl-[acp] methyl ester + NADP+ (R10118, EC 1.3.1.10). Catalysed by enoyl-[acyl-carrier protein] reductase I: CJF12_05670.
6. Glutaryl-[acp] methyl ester => 3-Ketopimeloyl-[acp] methyl ester. Glutaryl-[acp] methyl ester + Malonyl-[acyl-carrier protein] <=> 3-Ketopimeloyl-[acp] methyl ester + CO2 + Acyl-carrier protein (R10119, EC 2.3.1.179, 2.3.1.41). Catalysed by 3-oxoacyl-[acyl-carrier-protein] synthase I: CJF12_15815; 3-oxoacyl-[acyl-carrier-protein] synthase II: fabF, CJF12_15935.
7. 3-Ketopimeloyl-[acp] methyl ester => 3-Hydroxypimeloyl-[acp] methyl ester. 3-Ketopimeloyl-[acp] methyl ester + NADPH + H+ <=> 3-Hydroxypimeloyl-[acp] methyl ester + NADP+ (R10120, EC 1.1.1.100). Catalysed by 3-oxoacyl-[acyl-carrier protein] reductase: CJF12_03990, fabG, CJF12_15810.
8. 3-Hydroxypimeloyl-[acp] methyl ester => Enoylpimeloyl-[acp] methyl ester. 3-Hydroxypimeloyl-[acp] methyl ester <=> Enoylpimeloyl-[acp] methyl ester + H2O (R10121, EC 4.2.1.59). Catalysed by 3-hydroxyacyl-[acyl-carrier-protein] dehydratase: CJF12_15910, CJF12_15980.
9. Enoylpimeloyl-[acp] methyl ester => Pimeloyl-[acyl-carrier protein] methyl ester. Enoylpimeloyl-[acp] methyl ester + NADPH + H+ <=> Pimeloyl-[acyl-carrier protein] methyl ester + NADP+ (R10122, EC 1.3.1.10). Catalysed by enoyl-[acyl-carrier protein] reductase I: CJF12_05670.
10. Pimeloyl-[acyl-carrier protein] methyl ester => Pimeloyl-[acyl-carrier protein]. Reaction R09725. No gene is listed for this step.

## Menaquinone biosynthesis, chorismate (+ polyprenyl-PP) => menaquinol (module M00116, partly present)
1. Chorismate <=> Isochorismate. Reaction R01717. No gene is listed for this step.
2. Isochorismate => 2-Succinyl-5-enolpyruvyl-6-hydroxy-3-cyclohexene-1-carboxylate. Isochorismate + 2-Oxoglutarate <=> 2-Succinyl-5-enolpyruvyl-6-hydroxy-3-cyclohexene-1-carboxylate + CO2 (R08165, EC 2.2.1.9). Catalysed by 2-succinyl-5-enolpyruvyl-6-hydroxy-3-cyclohexene-1-carboxylate synthase: menD (CJF12_14930).
3. 2-Succinyl-5-enolpyruvyl-6-hydroxy-3-cyclohexene-1-carboxylate => (1R,6R)-6-Hydroxy-2-succinylcyclohexa-2,4-diene-1-carboxylate. Reaction R08166. No gene is listed for this step.
4. (1R,6R)-6-Hydroxy-2-succinylcyclohexa-2,4-diene-1-carboxylate => 2-Succinylbenzoate. 2-Succinylbenzoate + H2O <=> (1R,6R)-6-Hydroxy-2-succinylcyclohexa-2,4-diene-1-carboxylate (R04031, EC 4.2.1.113). Catalysed by o-succinylbenzoate synthase: CJF12_00250.
5. 2-Succinylbenzoate => 2-Succinylbenzoyl-CoA. ATP + 2-Succinylbenzoate + CoA <=> AMP + Diphosphate + 2-Succinylbenzoyl-CoA (R04030, EC 6.2.1.26). Catalysed by o-succinylbenzoate---CoA ligase: CJF12_17685.
6. 2-Succinylbenzoyl-CoA => 1,4-Dihydroxy-2-naphthoyl-CoA. 2-Succinylbenzoyl-CoA <=> 1,4-Dihydroxy-2-naphthoyl-CoA + H2O (R07263, EC 4.1.3.36). Catalysed by naphthoate synthase: CJF12_03325.
7. 1,4-Dihydroxy-2-naphthoyl-CoA => 1,4-Dihydroxy-2-naphthoate. 1,4-Dihydroxy-2-naphthoyl-CoA + H2O <=> 1,4-Dihydroxy-2-naphthoate + CoA (R07262, EC 3.1.2.28). Catalysed by 1,4-dihydroxy-2-naphthoyl-CoA hydrolase: CJF12_00380.
8. 1,4-Dihydroxy-2-naphthoate + all-trans-Polyprenyl diphosphate => Demethylmenaquinol. all-trans-Polyprenyl diphosphate + 1,4-Dihydroxy-2-naphthoate <=> Demethylmenaquinol + Diphosphate + CO2 (R10757, EC 2.5.1.74). Catalysed by 1,4-dihydroxy-2-naphthoate polyprenyltransferase: menA (CJF12_03330).
9. Demethylmenaquinol => Menaquinol. Demethylmenaquinol + S-Adenosyl-L-methionine <=> Menaquinol + S-Adenosyl-L-homocysteine (R09736, EC 2.1.1.163). Catalysed by demethylmenaquinone methyltransferase / 2-methoxy-6-polyprenyl-1,4-benzoquinol methylase: CJF12_07315.

## Thiamine biosynthesis, prokaryotes, AIR (+ DXP/tyrosine) => TMP/TPP (module M00127, partly present)
1. Sulfur-carrier protein => Adenylyl-[sulfur-carrier protein]. Reaction R07459. No gene is listed for this step.
2. Adenylyl-[sulfur-carrier protein] => Thiocarboxy-[sulfur-carrier protein]. Reaction R07461. No gene is listed for this step.
3. New starting compound: L-Tyrosine => Iminoglycine. L-Tyrosine + S-Adenosyl-L-methionine + Reduced acceptor <=> Iminoglycine + 4-Cresol + 5'-Deoxyadenosine + L-Methionine + Acceptor (R10246, EC 4.1.99.19). Catalysed by 2-iminoacetate synthase: thiH (CJF12_15590).
4. 1-Deoxy-D-xylulose 5-phosphate + Iminoglycine + Thiocarboxy-[sulfur-carrier protein] => 2-[(2R,5Z)-2-Carboxy-4-methylthiazol-5(2H)-ylidene]ethyl phosphate. 1-Deoxy-D-xylulose 5-phosphate + Iminoglycine + Thiocarboxy-[sulfur-carrier protein] <=> 2-[(2R,5Z)-2-Carboxy-4-methylthiazol-5(2H)-ylidene]ethyl phosphate + Sulfur-carrier protein + 2 H2O (R10247, EC 2.8.1.10). Catalysed by thiazole synthase: CJF12_15585.
5. 2-[(2R,5Z)-2-Carboxy-4-methylthiazol-5(2H)-ylidene]ethyl phosphate => 2-(2-Carboxy-4-methylthiazol-5-yl)ethyl phosphate. Reaction R09977. No gene is listed for this step.
6. New starting compound: Aminoimidazole ribotide => 4-Amino-2-methyl-5-(phosphooxymethyl)pyrimidine. Aminoimidazole ribotide + S-Adenosyl-L-methionine <=> 4-Amino-2-methyl-5-(phosphooxymethyl)pyrimidine + 5'-Deoxyadenosine + L-Methionine + Formate + CO (R03472, EC 4.1.99.17). Catalysed by phosphomethylpyrimidine synthase: CJF12_15570.
7. 4-Amino-2-methyl-5-(phosphooxymethyl)pyrimidine => 4-Amino-5-hydroxymethyl-2-methylpyrimidine diphosphate. ATP + 4-Amino-2-methyl-5-(phosphooxymethyl)pyrimidine <=> ADP + 4-Amino-5-hydroxymethyl-2-methylpyrimidine diphosphate (R04509, EC 2.7.4.7). Catalysed by hydroxymethylpyrimidine/phosphomethylpyrimidine kinase: thiD (CJF12_09720).
8. 4-Amino-5-hydroxymethyl-2-methylpyrimidine diphosphate + 2-(2-Carboxy-4-methylthiazol-5-yl)ethyl phosphate => Thiamin monophosphate. 4-Amino-5-hydroxymethyl-2-methylpyrimidine diphosphate + 2-(2-Carboxy-4-methylthiazol-5-yl)ethyl phosphate <=> Thiamin monophosphate + Diphosphate + CO2 (R10712, EC 2.5.1.3). Catalysed by thiamine-phosphate pyrophosphorylase: thiE (CJF12_09715), CJF12_15575, thiE (CJF12_15580).
9. Thiamin monophosphate => Thiamin diphosphate. ATP + Thiamin monophosphate <=> ADP + Thiamin diphosphate (R00617, EC 2.7.4.16). Catalysed by thiamine-monophosphate kinase: thiL (CJF12_13945).

## Molybdenum cofactor biosynthesis, GTP => molybdenum cofactor (module M00880, partly present)
1. GTP => (8S)-3',8-Cyclo-7,8-dihydroguanosine 5'-triphosphate. GTP + S-Adenosyl-L-methionine + Reduced acceptor <=> (8S)-3',8-Cyclo-7,8-dihydroguanosine 5'-triphosphate + 5'-Deoxyadenosine + L-Methionine + Acceptor (R09394, EC 4.1.99.22). Catalysed by GTP 3',8-cyclase: moaA (CJF12_06195).
2. (8S)-3',8-Cyclo-7,8-dihydroguanosine 5'-triphosphate => Precursor Z. (8S)-3',8-Cyclo-7,8-dihydroguanosine 5'-triphosphate + H2O <=> Precursor Z + Diphosphate (R11372, EC 4.6.1.17). Catalysed by cyclic pyranopterin monophosphate synthase: moaC (CJF12_06205).
3. Precursor Z => Molybdopterin. Precursor Z + 2 Thiocarboxy-[sulfur-carrier protein] <=> Molybdopterin + 2 Sulfur-carrier protein (R09395, EC 2.8.1.12). Catalysed by molybdopterin synthase catalytic subunit: CJF12_06255.
4. Molybdopterin => Adenylated molybdopterin. Reaction R09726. No gene is listed for this step.
5. Adenylated molybdopterin => Molybdoenzyme molybdenum cofactor. Adenylated molybdopterin + Molybdate <=> Molybdoenzyme molybdenum cofactor + AMP + H2O (R09735, EC 2.10.1.1). Catalysed by molybdopterin molybdotransferase: CJF12_06200.

## C1-unit interconversion, prokaryotes (module M00140, partly present)
1. Tetrahydrofolate => 5,10-Methylenetetrahydrofolate. 5,10-Methylenetetrahydrofolate + Glycine + H2O <=> Tetrahydrofolate + L-Serine (R00945, EC 2.1.2.1). Catalysed by glycine hydroxymethyltransferase: glyA (CJF12_18945).
2. 5,10-Methylenetetrahydrofolate <=> 5,10-Methenyltetrahydrofolate. 5,10-Methylenetetrahydrofolate + NADP+ <=> 5,10-Methenyltetrahydrofolate + NADPH (R01220, EC 1.5.1.5). Catalysed by methylenetetrahydrofolate dehydrogenase (NADP+) / methenyltetrahydrofolate cyclohydrolase: CJF12_15410.
3. 5,10-Methenyltetrahydrofolate <=> 10-Formyltetrahydrofolate. 5,10-Methenyltetrahydrofolate + H2O <=> 10-Formyltetrahydrofolate + H+ (R01655, EC 3.5.4.9). Catalysed by methylenetetrahydrofolate dehydrogenase (NADP+) / methenyltetrahydrofolate cyclohydrolase: CJF12_15410.
4. 10-Formyltetrahydrofolate => Tetrahydrofolate. Reaction R00943. No gene is listed for this step.

## Further reactions
* 2-Methoxy-6-all-trans-polyprenyl-1,4-benzoquinol => 5-Methoxy-2-methyl-3-(all-trans-polyprenyl)benzene-1,4-diol. S-Adenosyl-L-methionine + 2-Methoxy-6-all-trans-polyprenyl-1,4-benzoquinol <=> S-Adenosyl-L-homocysteine + 5-Methoxy-2-methyl-3-(all-trans-polyprenyl)benzene-1,4-diol (R09737, EC 2.1.1.201). Catalysed by demethylmenaquinone methyltransferase / 2-methoxy-6-polyprenyl-1,4-benzoquinol methylase: CJF12_07315.
* Cob(II)yrinate a,c diamide => Adenosyl cobyrinate a,c diamide. 2 ATP + 2 Cob(II)yrinate a,c diamide + [Reduced NADPH---hemoprotein reductase] <=> 2 Triphosphate + 2 Adenosyl cobyrinate a,c diamide + [Oxidized NADPH---hemoprotein reductase] (R12184, EC 2.5.1.17). Catalysed by cob(I)alamin adenosyltransferase: CJF12_19290.
* Coproporphyrin III => Fe-coproporphyrin III. Fe-coproporphyrin III + 2 H+ <=> Coproporphyrin III + Fe2+ (R11329, EC 4.99.1.9). Catalysed by protoporphyrin/coproporphyrin ferrochelatase: CJF12_18175.
* GDP-mannose <=> GDP-L-galactose (R00889, EC 5.1.3.18). Catalysed by GDP-D-mannose 3', 5'-epimerase: CJF12_19095.
* UDP-glucose => UDP-glucuronate. UDP-glucose + H2O + 2 NAD+ <=> UDP-glucuronate + 2 NADH + 2 H+ (R00286, EC 1.1.1.22). Catalysed by UDPglucose 6-dehydrogenase: CJF12_12680.
* L-Gulonate => L-Gulono-1,4-lactone. L-Gulono-1,4-lactone + H2O <=> L-Gulonate (R02933, EC 3.1.1.17). Catalysed by gluconolactonase: CJF12_07810.
* 2-Oxo-3-hydroxy-4-phosphobutanoate <=> O-Phospho-4-hydroxy-L-threonine. O-Phospho-4-hydroxy-L-threonine + 2-Oxoglutarate <=> 2-Oxo-3-hydroxy-4-phosphobutanoate + L-Glutamate (R05085, EC 2.6.1.52). Catalysed by phosphoserine aminotransferase: CJF12_05825.
* 3-Amino-2-oxopropyl phosphate => Pyridoxine phosphate. 3-Amino-2-oxopropyl phosphate + 1-Deoxy-D-xylulose 5-phosphate <=> Pyridoxine phosphate + Orthophosphate + 2 H2O (R05838, EC 2.6.99.2). Catalysed by pyridoxine 5-phosphate synthase: CJF12_00455.
* Pyridoxine phosphate => Pyridoxal phosphate. Pyridoxine phosphate + Oxygen <=> Hydrogen peroxide + Pyridoxal phosphate (R00278, EC 1.4.3.5). Catalysed by pyridoxamine 5'-phosphate oxidase: pdxH (CJF12_18650).
* Thiamin monophosphate => Thiamine. Thiamin monophosphate + H2O <=> Thiamine + Orthophosphate (R02135, EC 3.1.3.1). Catalysed by alkaline phosphatase: CJF12_06020, CJF12_16245.
* Thiamine => Thiamin diphosphate. ATP + Thiamine <=> AMP + Thiamin diphosphate (R00619, EC 2.7.6.2). Catalysed by thiamine pyrophosphokinase: CJF12_19295.
* L-Glutamine => Carbamoyl phosphate. 2 ATP + L-Glutamine + HCO3- + H2O <=> 2 ADP + Orthophosphate + L-Glutamate + Carbamoyl phosphate (R00575, EC 6.3.5.5). Catalysed by carbamoyl-phosphate synthase large subunit: CJF12_06695; carbamoyl-phosphate synthase small subunit: CJF12_06705.
* Carbamoyl phosphate => N-Carbamoyl-L-aspartate. Carbamoyl phosphate + L-Aspartate <=> Orthophosphate + N-Carbamoyl-L-aspartate (R01397, EC 2.1.3.2). Catalysed by aspartate carbamoyltransferase catalytic subunit: CJF12_06710.
* N-Carbamoyl-L-aspartate => (S)-Dihydroorotate. (S)-Dihydroorotate + H2O <=> N-Carbamoyl-L-aspartate (R01993, EC 3.5.2.3). Catalysed by dihydroorotase: CJF12_11605.
* (S)-Dihydroorotate => Orotate. (S)-Dihydroorotate + Quinone <=> Orotate + Hydroquinone (R01868, EC 1.3.5.2). Catalysed by dihydroorotate dehydrogenase: CJF12_13295.
* Orotate + 5-Phospho-alpha-D-ribose 1-diphosphate => Orotidine 5'-phosphate. Orotidine 5'-phosphate + Diphosphate <=> Orotate + 5-Phospho-alpha-D-ribose 1-diphosphate (R01870, EC 2.4.2.10). Catalysed by uridine monophosphate synthetase: CJF12_17930.
* Orotidine 5'-phosphate => UMP. Orotidine 5'-phosphate <=> UMP + CO2 (R00965, EC 4.1.1.23). Catalysed by uridine monophosphate synthetase: CJF12_17930.
* 3-Aminopropanal => beta-Alanine. 3-Aminopropanal + NAD+ + H2O <=> beta-Alanine + NADH + H+ (R00904, EC 1.2.1.3). Catalysed by aldehyde dehydrogenase (NAD+): CJF12_00655, CJF12_02990.
* 8-Amino-7-(carboxyamino)nonanoate => Dethiobiotin. 8-Amino-7-(carboxyamino)nonanoate + ATP <=> Dethiobiotin + ADP + Orthophosphate (R12934, EC 6.3.3.3). Catalysed by dethiobiotin synthetase: bioD.
* Chorismate => 4-Amino-4-deoxychorismate. Chorismate + L-Glutamine <=> 4-Amino-4-deoxychorismate + L-Glutamate (R01716, EC 2.6.1.85). Catalysed by para-aminobenzoate synthetase component I: CJF12_14940.
* 4-Amino-4-deoxychorismate => 4-Aminobenzoate. 4-Amino-4-deoxychorismate <=> 4-Aminobenzoate + Pyruvate (R05553, EC 4.1.3.38). Catalysed by 4-amino-4-deoxychorismate lyase: CJF12_14935.
* Phylloquinone => Phylloquinol. Phylloquinone + NADH + H+ <=> Phylloquinol + NAD+ (R03816, EC 1.6.5.2). Catalysed by NAD(P)H dehydrogenase (quinone): CJF12_05165, CJF12_08500, CJF12_13775, CJF12_18690; NAD(P)H dehydrogenase (quinone): CJF12_18720.
* GTP => 7,8-Dihydroneopterin 3'-triphosphate. GTP + H2O <=> 7,8-Dihydroneopterin 3'-triphosphate + Formate (R00424, EC 3.5.4.16). Catalysed by GTP cyclohydrolase IA: CJF12_11770.
* 7,8-Dihydroneopterin 3'-triphosphate => 6-Pyruvoyltetrahydropterin. 7,8-Dihydroneopterin 3'-triphosphate <=> 6-Pyruvoyltetrahydropterin + Triphosphate (R04286, EC 4.2.3.12). Catalysed by 6-pyruvoyltetrahydropterin/6-carboxytetrahydropterin synthase: CJF12_18450.
* 4-Methyl-5-(2-phosphooxyethyl)thiazole + 4-Amino-5-hydroxymethyl-2-methylpyrimidine diphosphate => Thiamin monophosphate. 4-Amino-5-hydroxymethyl-2-methylpyrimidine diphosphate + 4-Methyl-5-(2-phosphooxyethyl)thiazole <=> Diphosphate + Thiamin monophosphate (R03223, EC 2.5.1.3). Catalysed by thiamine-phosphate pyrophosphorylase: thiE, CJF12_15575.
* Menaquinone => Menaquinol. Menaquinone + H+ + NADH <=> Menaquinol + NAD+ (R02964, EC 1.6.5.2). Catalysed by NAD(P)H dehydrogenase (quinone): CJF12_05165, CJF12_08500, CJF12_13775, CJF12_18690; NAD(P)H dehydrogenase (quinone): CJF12_18720.
* NAD+ => NADP+. ATP + NAD+ <=> ADP + NADP+ (R00104, EC 2.7.1.23). Catalysed by NAD+ kinase: CJF12_14015.
* Dihydrofolate <=> Folate. Dihydrofolate + NAD+ <=> Folate + NADH + H+ (R02235, EC 1.5.1.3). Catalysed by dihydrofolate reductase: CJF12_10940.
* Folate => Tetrahydrofolate. Tetrahydrofolate + 2 NAD+ <=> Folate + 2 NADH + 2 H+ (R00937, EC 1.5.1.3). Catalysed by dihydrofolate reductase: CJF12_10940.
* Tetrahydrofolate <=> THF-L-glutamate. ATP + Tetrahydrofolate + L-Glutamate <=> ADP + Orthophosphate + THF-L-glutamate (R00942, EC 6.3.2.17). Catalysed by dihydrofolate synthase / folylpolyglutamate synthase: CJF12_14110.
* Folate => Tetrahydrofolate. Tetrahydrofolate + 2 NADP+ <=> Folate + 2 NADPH + 2 H+ (R00940, EC 1.5.1.3). Catalysed by dihydrofolate reductase: CJF12_10940.
* Dihydrofolate <=> Folate. Dihydrofolate + NADP+ <=> Folate + NADPH + H+ (R02236, EC 1.5.1.3). Catalysed by dihydrofolate reductase: CJF12_10940.
* UDP-glucuronate <=> UDP-D-galacturonate (R01385, EC 5.1.3.6). Catalysed by UDP-glucuronate 4-epimerase: CJF12_14895.
* Thiamine => 5-(2-Hydroxyethyl)-4-methylthiazole + 4-Amino-5-hydroxymethyl-2-methylpyrimidine. Thiamine + H2O <=> 4-Amino-5-hydroxymethyl-2-methylpyrimidine + 5-(2-Hydroxyethyl)-4-methylthiazole + H+ (R02133, EC 3.5.99.2). Catalysed by thiaminase (transcriptional activator TenA): tenA (CJF12_09725).
* 4-Amino-5-hydroxymethyl-2-methylpyrimidine => 4-Amino-2-methyl-5-(phosphooxymethyl)pyrimidine. ATP + 4-Amino-5-hydroxymethyl-2-methylpyrimidine <=> ADP + 4-Amino-2-methyl-5-(phosphooxymethyl)pyrimidine (R03471, EC 2.7.1.49). Catalysed by hydroxymethylpyrimidine/phosphomethylpyrimidine kinase: thiD.
* 5-(2-Hydroxyethyl)-4-methylthiazole => 4-Methyl-5-(2-phosphooxyethyl)thiazole. ATP + 5-(2-Hydroxyethyl)-4-methylthiazole <=> ADP + 4-Methyl-5-(2-phosphooxyethyl)thiazole (R04448, EC 2.7.1.50). Catalysed by hydroxyethylthiazole kinase: CJF12_09710.
* Enzyme N6-(dihydrolipoyl)lysine <=> Enzyme N6-(lipoyl)lysine. Enzyme N6-(dihydrolipoyl)lysine + NAD+ <=> Enzyme N6-(lipoyl)lysine + NADH + H+ (R07618, EC 1.8.1.4). Catalysed by dihydrolipoyl dehydrogenase: lpdA (CJF12_01410), lpdA (CJF12_02725), lpdA (CJF12_06955).
* L-Methionine => S-Adenosyl-L-methionine. Orthophosphate + Diphosphate + S-Adenosyl-L-methionine <=> ATP + L-Methionine + H2O (R00177, EC 2.5.1.6). Catalysed by S-adenosylmethionine synthetase: CJF12_15700.
* Nicotinamide => Nicotinate. Nicotinamide + H2O <=> Nicotinate + Ammonia (R01268, EC 3.5.1.19). Catalysed by nicotinamidase/pyrazinamidase: CJF12_04725.
* Nicotinate => Nicotinate D-ribonucleotide. Nicotinate D-ribonucleotide + Diphosphate + ADP + Orthophosphate <=> Nicotinate + 5-Phospho-alpha-D-ribose 1-diphosphate + ATP + H2O + H+ (R01724, EC 6.3.4.21). Catalysed by nicotinate phosphoribosyltransferase: pncB (CJF12_12275).
* Cob(I)alamin => Cobamide coenzyme. ATP + Cob(I)alamin <=> Triphosphate + Cobamide coenzyme (R01492, EC 2.5.1.17). Catalysed by cob(I)alamin adenosyltransferase: CJF12_19290.
* 3-(4-Hydroxyphenyl)pyruvate => Homogentisate. 3-(4-Hydroxyphenyl)pyruvate + Oxygen <=> Homogentisate + CO2 (R02521, EC 1.13.11.27). Catalysed by 4-hydroxyphenylpyruvate dioxygenase: hppD (CJF12_09660).
* L-Cysteine => [Enzyme]-S-sulfanylcysteine. [Enzyme]-cysteine + L-Cysteine <=> [Enzyme]-S-sulfanylcysteine + L-Alanine (R07460, EC 2.8.1.7). Catalysed by cysteine desulfurase: CJF12_08905.
* 7,8-Dihydrobiopterin => Tetrahydrobiopterin. Tetrahydrobiopterin + NADP+ <=> 7,8-Dihydrobiopterin + NADPH + H+ (R11765, EC 1.5.1.3). Catalysed by dihydrofolate reductase: CJF12_10940.
* THF-polyglutamate <=> THF-polyglutamate. ATP + THF-polyglutamate(n) + L-Glutamate <=> ADP + Orthophosphate + THF-polyglutamate(n+1) (R04241, EC 6.3.2.17). Catalysed by dihydrofolate synthase / folylpolyglutamate synthase: CJF12_14110.

## Modules complete in this genome
* Tetrahydrofolate biosynthesis, GTP => THF (M00126)
* Adenine ribonucleotide biosynthesis, IMP => ADP,ATP (M00049)
* Pyrimidine ribonucleotide biosynthesis, UMP => UDP/UTP,CDP/CTP (M00052)
* NAD biosynthesis, aspartate => quinolinate => NAD (M00115)
* Pantothenate biosynthesis, valine/L-aspartate => pantothenate (M00119)
* Coenzyme A biosynthesis, pantothenate => CoA (M00120)
* Biotin biosynthesis, pimeloyl-ACP/CoA => biotin (M00123)
* Siroheme biosynthesis, glutamyl-tRNA => siroheme (M00846)
* Lipoic acid biosynthesis, plants and bacteria, octanoyl-ACP => dihydrolipoyl-E2/H (M00881)
